One subsystem of SRR9220676.asm1 (Gibbons-Lab/2021_microbiome_course_data), a genome-scale metabolic model of an organism or community that the file does not name: 160 reactions and 143 genes (part 2 of 2).
The model file names no subsystems; reactions are grouped by the subsystem or pathway that their identifiers have in BiGG, VMH, KEGG or MetaCyc, so a group may be only a fragment of its pathway.

84. Maltose transport via ABC system, EC 3.6.3.19
   ATP [cytosol] + H2O [cytosol] + Maltose [extracellular space] -> ADP [cytosol] + H+ [cytosol] + Maltose [cytosol] + Phosphate [cytosol]
   Genes: k141_117_12 or k141_87_200 or k141_87_260 or (k141_105_127 and k141_123_233) or (k141_10_5 and k141_10_6) or (k141_10_5 and k141_87_142) or (k141_10_6 and k141_124_65) or (k141_124_65 and k141_127_10) or (k141_127_10 and k141_47_101) or (k141_87_200 and k141_87_260) or (k141_124_65 and k141_124_66 and k141_87_200)
   Rhea 22132, 22133; MetaNetX MNXR101362

85. Maltose transport via PEP:Pyr PTS
   Maltose [extracellular space] + Phosphoenolpyruvate [cytosol] -> Maltose 6'-phosphate [cytosol] + Pyruvate [cytosol]
   Genes: (k141_111_41 and k141_116_55) or (k141_111_41 and k141_111_44 and k141_116_55)
   MetaNetX MNXR101363

86. Malate HNa lactate antiporter
   2 H+ [extracellular space] + L-Lactate [cytosol] + L-Malate [extracellular space] + Sodium [cytosol] -> 2 H+ [cytosol] + L-Lactate [extracellular space] + L-Malate [cytosol] + Sodium [extracellular space]
   Genes: k141_16_3
   MetaNetX MNXR101369

87. L malate reversible transport via proton symport
   H+ [extracellular space] + L-Malate [extracellular space] -> H+ [cytosol] + L-Malate [cytosol]
   Genes: k141_111_84 or k141_122_49
   MetaNetX MNXR101372

88. Mannobiose transport via ABC transporter
   ATP [cytosol] + H2O [cytosol] + Mannobiose (beta-1,4) [extracellular space] -> ADP [cytosol] + H+ [cytosol] + Mannobiose (beta-1,4) [cytosol] + Phosphate [cytosol]
   Genes: k141_121_16 or (k141_121_16 and k141_51_52)
   MetaNetX MNXR101393

89. Mannotriose transport via ABC transporter
   ATP [cytosol] + H2O [cytosol] + Mannotriose (beta-1,4) [extracellular space] -> ADP [cytosol] + H+ [cytosol] + Mannotriose (beta-1,4) [cytosol] + Phosphate [cytosol]
   Genes: k141_121_16
   MetaNetX MNXR101398

90. Mannotetraose transport via ABC transporter
   ATP [cytosol] + H2O [cytosol] + Mannotetraose [extracellular space] -> ADP [cytosol] + H+ [cytosol] + Mannotetraose [cytosol] + Phosphate [cytosol]
   Genes: k141_121_16
   MetaNetX MNXR101399

91. D-mannose transport via PEP:Pyr PTS
   D-Mannose [extracellular space] + Phosphoenolpyruvate [cytosol] -> D-Mannose 6-phosphate [cytosol] + Pyruvate [cytosol]
   Genes: (k141_111_41 and k141_116_55) or (k141_111_41 and k141_111_44 and k141_116_55)
   MetaNetX MNXR101401

92. Melibiose transport via ABC system (import)
   ATP [cytosol] + H2O [cytosol] + Melibiose [extracellular space] -> ADP [cytosol] + H+ [cytosol] + Melibiose [cytosol] + Phosphate [cytosol]
   Genes: k141_127_10 and k141_47_101
   MetaNetX MNXR138586

93. L-Methionine S-oxide transport via ABC system
   ATP [cytosol] + H2O [cytosol] + L-Methionine Sulfoxide [extracellular space] -> ADP [cytosol] + H+ [cytosol] + L-Methionine Sulfoxide [cytosol] + Phosphate [cytosol]
   Genes: k141_117_19

94. L-Methionine R-oxide transport via ABC system
   ATP [cytosol] + H2O [cytosol] + L-methionine-R-sulfoxide [extracellular space] -> ADP [cytosol] + H+ [cytosol] + L-methionine-R-sulfoxide [cytosol] + Phosphate [cytosol]
   Genes: k141_117_19

95. L methionine R oxide transport via ABC system
   ATP [cytosol] + H2O [cytosol] + L methionine R oxide [extracellular space] -> ADP [cytosol] + H+ [cytosol] + L methionine R oxide [cytosol] + Phosphate [cytosol]
   Genes: (k141_105_247 and k141_47_38 and k141_51_81) or (k141_117_19 and k141_117_20 and k141_117_21)
   MetaNetX MNXR101487

96. L methionine S oxide transport via ABC system
   ATP [cytosol] + H2O [cytosol] + L Methionine S oxide [extracellular space] -> ADP [cytosol] + H+ [cytosol] + L Methionine S oxide [cytosol] + Phosphate [cytosol]
   Genes: (k141_105_247 and k141_47_38 and k141_51_81) or (k141_117_19 and k141_117_20 and k141_117_21)
   MetaNetX MNXR101482

97. L-methionine transport via ABC system
   ATP [cytosol] + H2O [cytosol] + L-Methionine [extracellular space] -> ADP [cytosol] + H+ [cytosol] + L-Methionine [cytosol] + Phosphate [cytosol]
   Genes: k141_105_130 or k141_105_247 or k141_116_75 or k141_117_21 or k141_47_37 or k141_51_82 or (k141_117_19 and k141_117_20) or (k141_117_19 and k141_117_21) or (k141_105_247 and k141_47_38 and k141_51_81) or (k141_117_19 and k141_117_20 and k141_117_21)
   Rhea 29779, 29780; MetaNetX MNXR101489

98. Mannitol transport via PEP:Pyr PTS
   D-Mannitol [extracellular space] + Phosphoenolpyruvate [cytosol] -> D-Mannitol 1-phosphate [cytosol] + Pyruvate [cytosol]
   Genes: k141_111_41 and k141_116_55
   MetaNetX MNXR101677

99. Manganese transport via ABC system, EC 3.6.3.35
   ATP [cytosol] + H2O [cytosol] + Manganese [extracellular space] -> ADP [cytosol] + H+ [cytosol] + Manganese [cytosol] + Phosphate [cytosol]
   Genes: k141_111_38 or k141_123_116 or k141_124_172 or k141_87_155
   Rhea 17365, 17366; MetaNetX MNXR101680

100. Methanesulfonate transport via ABC system
   ATP [cytosol] + H2O [cytosol] + Methanesulfonate [extracellular space] -> ADP [cytosol] + H+ [cytosol] + Methanesulfonate [cytosol] + Phosphate [cytosol]
   Genes: k141_123_236
   MetaNetX MNXR101741

101. NADH: quinone oxidoreductas, NQR-type
   4 H+ [cytosol] + Sodium [cytosol] + Nicotinamide adenine dinucleotide - reduced [cytosol] + Ubiquinone-8 [cytosol] -> 3 H+ [periplasm] + Sodium [periplasm] + Nicotinamide adenine dinucleotide [cytosol] + Ubiquinol-8 [cytosol]
   Genes: k141_123_420 and k141_123_422 and k141_123_423
   MetaNetX MNXR101878

102. Potassium/sodium symport system (periplasm)
   Potassium [periplasm] + Sodium [periplasm] -> Potassium [cytosol] + Sodium [cytosol]
   Genes: k141_51_65

103. Ammonia ireversible transport (periplasm)
   H+ [periplasm] + Ammonium [periplasm] -> H+ [cytosol] + Ammonium [cytosol]
   Genes: k141_103_4
   MetaNetX MNXR101953

104. Nitrite transport in via proton symport, reversible
   H+ [extracellular space] + Nitrite [extracellular space] -> H+ [cytosol] + Nitrite [cytosol]
   Genes: k141_123_241
   MetaNetX MNXR101984

105. Octadecenoate transport via proton symport
   H+ [periplasm] + Octadecenoate (n-C18:1) [periplasm] -> H+ [cytosol] + Octadecenoate (n-C18:1) [cytosol]
   MetaNetX MNXR102143

106. OXAt_1
   Oxalate [extracellular space] <-> Oxalate [cytosol]

107. Phosphate transport via ABC system, EC 3.6.3.27
   ATP [cytosol] + H2O [cytosol] + Phosphate [extracellular space] -> ADP [cytosol] + H+ [cytosol] + 2 Phosphate [cytosol]
   Genes: k141_111_128 or k141_111_129 or k141_111_130 or k141_111_131 or (k141_111_128 and k141_111_129) or (k141_111_128 and k141_111_129 and k141_111_130) or (k141_111_128 and k141_111_129 and k141_111_131) or (k141_111_128 and k141_111_129 and k141_111_130 and k141_111_131)
   Rhea 24440, 24441; MetaNetX MNXR102870

108. Phosphate transport in/out via three Na+ symporter
   3 Sodium [extracellular space] + Phosphate [extracellular space] -> 3 Sodium [cytosol] + Phosphate [cytosol]
   Genes: k141_47_57 or k141_87_253
   MetaNetX MNXR102874

109. Propanoyl phosphate transport (transport mechanism unknown - evidence from biolog data)
   Propanoyl phosphate [extracellular space] <-> Propanoyl phosphate [cytosol]

110. Diphosphate transport in via ABC system
   ATP [cytosol] + H2O [cytosol] + Diphosphate [extracellular space] -> ADP [cytosol] + H+ [cytosol] + Phosphate [cytosol] + Diphosphate [cytosol]
   Genes: k141_111_128 and k141_111_129 and k141_111_130
   MetaNetX MNXR103111

111. L-proline transport via ABC system
   ATP [cytosol] + H2O [cytosol] + L-Proline [extracellular space] -> ADP [cytosol] + H+ [cytosol] + Phosphate [cytosol] + L-Proline [cytosol]
   Genes: k141_105_130 or k141_105_247 or k141_111_38 or k141_116_75 or k141_123_236 or k141_123_266 or k141_47_37 or k141_51_82 or k141_87_170
   Rhea 29815, 29816; MetaNetX MNXR103210

112. Putrescine transport via ABC system, EC 3.6.3.31
   ATP [cytosol] + H2O [cytosol] + Putrescine [extracellular space] -> ADP [cytosol] + H+ [cytosol] + Phosphate [cytosol] + Putrescine [cytosol]
   Genes: k141_123_214 or k141_123_222 or k141_123_236 or k141_123_338 or (k141_123_222 and k141_123_223 and k141_123_224) or (k141_123_214 and k141_123_215 and k141_123_216 and k141_123_217) or (k141_123_214 and k141_123_215 and k141_123_217 and k141_123_224)
   Rhea 29995, 29996; MetaNetX MNXR103338

113. Riboflavin transport in via proton symport
   H+ [extracellular space] + Riboflavin C17H20N4O6 [extracellular space] -> H+ [cytosol] + Riboflavin C17H20N4O6 [cytosol]
   Genes: k141_111_50 or (k141_105_22 and k141_105_23 and k141_105_24 and k141_111_50)
   MetaNetX MNXR104030

114. L-rhamnose transport (ATP-dependent)
   ATP [cytosol] + H2O [cytosol] + L-Rhamnose [extracellular space] -> ADP [cytosol] + H+ [cytosol] + Phosphate [cytosol] + L-Rhamnose [cytosol]
   Genes: k141_51_48 and k141_51_50 and k141_51_51
   MetaNetX MNXR104040

115. Salicin transport via PEP:Pyr PTS
   Phosphoenolpyruvate [cytosol] + Salicin [extracellular space] -> Pyruvate [cytosol] + Salicin 6-phosphate [cytosol]
   Genes: k141_111_41 or (k141_111_41 and k141_116_55)
   MetaNetX MNXR104266

116. L-serine transport via ABC system (periplasm)
   ATP [cytosol] + H2O [cytosol] + L-Serine [periplasm] -> ADP [cytosol] + H+ [cytosol] + Phosphate [cytosol] + L-Serine [cytosol]
   Genes: k141_105_168 and k141_105_169 and k141_105_170 and k141_105_171
   MetaNetX MNXR104351

117. Siderophore Mediated Iron Acquisition: Staphyloferrin A transport via ABC
   ATP [cytosol] + H2O [cytosol] + Iron bound extracellular staphyloferrin B [extracellular space] -> ADP [cytosol] + Fe2+ [cytosol] + H+ [cytosol] + Phosphate [cytosol] + Staphyloferrin B [cytosol]
   Genes: k141_102_30

118. STFRNBt
   Staphyloferrin B [cytosol] -> Staphyloferrin B [extracellular space]

119. Siderophore Mediated Iron Acquisition: Staphyloferrin B transport via ABC
   ATP [cytosol] + H2O [cytosol] + Iron bound extracellular staphyloferrin A [extracellular space] -> ADP [cytosol] + Fe2+ [cytosol] + H+ [cytosol] + Phosphate [cytosol] + Staphyloferrin A [cytosol]
   Genes: k141_102_29 and k141_102_30

120. Siderophore Mediated Iron Acquisition: Staphyloferrin A export
   ATP [cytosol] + H2O [cytosol] + Staphyloferrin A [cytosol] -> ADP [cytosol] + H+ [cytosol] + Phosphate [cytosol] + Staphyloferrin A [extracellular space]
   Genes: k141_102_30

121. Spermidine transport via ABC system, EC 3.6.3.31
   ATP [cytosol] + H2O [cytosol] + Spermidine [extracellular space] -> ADP [cytosol] + H+ [cytosol] + Phosphate [cytosol] + Spermidine [cytosol]
   Genes: k141_123_222 or k141_123_224 or (k141_123_222 and k141_123_223 and k141_123_224) or (k141_123_214 and k141_123_215 and k141_123_216 and k141_123_217) or (k141_123_214 and k141_123_215 and k141_123_217 and k141_123_224)
   Rhea 29999, 30000; MetaNetX MNXR104494

122. Sucrose ABC transporter (periplasm)
   ATP [cytosol] + H2O [cytosol] + Sucrose [periplasm] -> ADP [cytosol] + H+ [cytosol] + Phosphate [cytosol] + Sucrose [cytosol]
   Genes: k141_10_6 and k141_87_143 and k141_87_200
   MetaNetX MNXR104639

123. Sucrose transport via PEP:Pyr PTS
   Phosphoenolpyruvate [cytosol] + Sucrose [extracellular space] -> Pyruvate [cytosol] + Sucrose 6-phosphate [cytosol]
   Genes: k141_111_41 and k141_116_55
   MetaNetX MNXR104643

124. Sulfate transport via ABC system, EC 3.6.3.25
   ATP [cytosol] + H2O [cytosol] + Sulfate [extracellular space] -> ADP [cytosol] + H+ [cytosol] + Phosphate [cytosol] + Sulfate [cytosol]
   Genes: k141_123_283 or k141_123_322 or k141_87_198 or (k141_123_322 and k141_87_197) or (k141_87_197 and k141_87_198) or (k141_123_280 and k141_123_281 and k141_123_282 and k141_123_283)
   Rhea 10192, 10193; MetaNetX MNXR104655

125. Sulfur diffusion
   Sulfur [extracellular space] <-> Sulfur [cytosol]
   Genes: none (spontaneous)
   MetaNetX MNXR138845

126. Tartrate/succinate antiporter
   Succinate [cytosol] + L-tartrate [extracellular space] <-> Succinate [extracellular space] + L-tartrate [cytosol]
   Rhea 29259, 29260; MetaNetX MNXR104723

127. Taurine transport via ABC system, EC 3.6.3.36
   ATP [cytosol] + H2O [cytosol] + Taurine [extracellular space] -> ADP [cytosol] + H+ [cytosol] + Phosphate [cytosol] + Taurine [cytosol]
   Genes: k141_123_236 or k141_87_203
   Rhea 14613, 14614; MetaNetX MNXR104732

128. Thiamine transport via ABC system
   ATP [cytosol] + H2O [cytosol] + Thiamin [extracellular space] -> ADP [cytosol] + H+ [cytosol] + Phosphate [cytosol] + Thiamin [cytosol]
   Genes: k141_105_292 or k141_105_293 or (k141_105_292 and k141_105_293)
   MetaNetX MNXR138862

129. Trehalose  transport via ABC system
   ATP [cytosol] + H2O [cytosol] + Trehalose [extracellular space] -> ADP [cytosol] + H+ [cytosol] + Phosphate [cytosol] + Trehalose [cytosol]
   Genes: k141_87_260 or (k141_87_200 and k141_87_260)
   MetaNetX MNXR104930

130. Trehalose transport via PEP:Pyr PTS, EC 2.7.1.69
   Phosphoenolpyruvate [cytosol] + Trehalose [extracellular space] -> Pyruvate [cytosol] + Alpha,alpha'-Trehalose 6-phosphate [cytosol]
   Genes: k141_111_44 or (k141_111_41 and k141_116_55)
   MetaNetX MNXR104931

131. Thiosulfate transport via ABC system, EC 3.6.3.25
   ATP [cytosol] + H2O [cytosol] + Thiosulfate [extracellular space] -> ADP [cytosol] + H+ [cytosol] + Phosphate [cytosol] + Thiosulfate [cytosol]
   Genes: k141_123_322 or k141_87_198 or (k141_123_322 and k141_87_197) or (k141_87_197 and k141_87_198) or (k141_123_280 and k141_123_281 and k141_123_282 and k141_123_283)
   Rhea 29871, 29872; MetaNetX MNXR104964

132. Tetradecanoate transport via proton symport
   H+ [periplasm] + Tetradecanoate (n-C14:0) [periplasm] -> H+ [cytosol] + Tetradecanoate (n-C14:0) [cytosol]
   MetaNetX MNXR104971

133. Urate permease
   H+ [extracellular space] + Urate [extracellular space] -> H+ [cytosol] + Urate [cytosol]
   Genes: k141_47_89
   MetaNetX MNXR105146

134. Uracil transport in via proton symport
   H+ [extracellular space] + Uracil [extracellular space] -> H+ [cytosol] + Uracil [cytosol]
   Genes: k141_47_89 or k141_87_104
   Rhea 29239, 29240; MetaNetX MNXR105148

135. L-valine transport via ABC system
   ATP [cytosol] + H2O [cytosol] + L-Valine [extracellular space] -> ADP [cytosol] + H+ [cytosol] + Phosphate [cytosol] + L-Valine [cytosol]
   Genes: k141_105_130 or k141_105_247 or k141_116_75 or k141_47_37 or k141_51_82 or (k141_105_168 and k141_105_169 and k141_105_170 and k141_105_171)
   Rhea 29803, 29804; MetaNetX MNXR105187

136. L valine reversible transport via proton symport
   H+ [extracellular space] + L-Valine [extracellular space] -> H+ [cytosol] + L-Valine [cytosol]
   Genes: k141_51_86
   MetaNetX MNXR105188

137. Xanthine transport in via proton symport
   H+ [extracellular space] + Xanthine [extracellular space] -> H+ [cytosol] + Xanthine [cytosol]
   Genes: k141_105_18 or k141_47_89
   Rhea 29663, 29664; MetaNetX MNXR105227

138. Xylotriose ABC transport
   ATP [cytosol] + H2O [cytosol] + Xylotriose [extracellular space] -> ADP [cytosol] + H+ [cytosol] + Phosphate [cytosol] + Xylotriose [cytosol]
   Genes: k141_84_92
   MetaNetX MNXR105250

139. Oligo-xylan ABC transport
   ATP [cytosol] + H2O [cytosol] + Xylan (4 backbone units, 1 glcur side chain) [extracellular space] -> ADP [cytosol] + H+ [cytosol] + Phosphate [cytosol] + Xylan (4 backbone units, 1 glcur side chain) [cytosol]
   Genes: k141_84_92 or (k141_51_48 and k141_51_50 and k141_51_51)
   MetaNetX MNXR105251

140. Xylobiose ABC transport
   ATP [cytosol] + H2O [cytosol] + Xylobiose [extracellular space] -> ADP [cytosol] + H+ [cytosol] + Phosphate [cytosol] + Xylobiose [cytosol]
   Genes: k141_84_92
   MetaNetX MNXR105252

141. D-xylose transport via ABC system
   ATP [cytosol] + H2O [cytosol] + D-Xylose [extracellular space] -> ADP [cytosol] + H+ [cytosol] + Phosphate [cytosol] + D-Xylose [cytosol]
   Genes: k141_84_92 or (k141_105_222 and k141_105_232 and k141_105_234) or (k141_51_48 and k141_51_50 and k141_51_51)
   Rhea 29899, 29900; MetaNetX MNXR105268

142. D-xylose transport in via proton symport
   H+ [extracellular space] + D-Xylose [extracellular space] -> H+ [cytosol] + D-Xylose [cytosol]
   Genes: k141_105_127
   Rhea 28959, 28960; MetaNetX MNXR105271

143. Zinc transport via ABC system, EC 3.6.3.5
   ATP [cytosol] + H2O [cytosol] + Zinc [extracellular space] -> ADP [cytosol] + H+ [cytosol] + Phosphate [cytosol] + Zinc [cytosol]
   Genes: k141_105_149 or k141_111_38 or k141_123_546 or k141_87_170 or (k141_111_37 and k141_111_38) or (k141_121_12 and k141_121_15)
   Rhea 29795, 29796; MetaNetX MNXR105281

144. Facilitated diffusion
   Folate [extracellular space] -> Folate [cytosol]
   Genes: k141_105_22 and k141_105_23 and k141_105_24
   MetaNetX MNXR105408

145. Acetoin transport via ABC system
   R Acetoin [extracellular space] + ATP [cytosol] + H2O [cytosol] -> R Acetoin [cytosol] + ADP [cytosol] + H+ [cytosol] + Phosphate [cytosol]
   Genes: k141_123_143 or (k141_122_75 and k141_122_85 and k141_47_53)
   MetaNetX MNXR95424

146. Acetoin efflux  via ABC system
   R Acetoin [cytosol] + ATP [cytosol] + H2O [cytosol] -> R Acetoin [extracellular space] + ADP [cytosol] + H+ [cytosol] + Phosphate [cytosol]
   Genes: k141_122_75 and k141_122_85 and k141_47_53
   MetaNetX MNXR95425

147. Cobalt (Co+2) transport via diffusion (extracellular to cytoplasm)
   Co2+ [cytosol] <-> Co2+ [extracellular space]
   Genes: k141_105_19 or k141_123_309
   Rhea 28578, 28579; MetaNetX MNXR96821

148. Cobalt transport via ABC system
   ATP [cytosol] + Co2+ [extracellular space] + H2O [cytosol] -> ADP [cytosol] + Co2+ [cytosol] + H+ [cytosol] + Phosphate [cytosol]
   Genes: k141_105_23 or k141_105_24 or k141_105_293 or k141_105_33 or (k141_121_12 and k141_121_15) or (k141_105_22 and k141_105_23 and k141_105_24)
   Rhea 32779, 32780; MetaNetX MNXR96862

149. Copper transport via ABC system, EC 3.6.3.4
   ATP [cytosol] + Copper [extracellular space] + H2O [cytosol] -> ADP [cytosol] + Copper [cytosol] + H+ [cytosol] + Phosphate [cytosol]
   Genes: k141_14_16
   Rhea 10376, 10377; MetaNetX MNXR96952

150. Copper export via ATPase, EC 3.6.3.4
   ATP [cytosol] + Copper [cytosol] + H2O [cytosol] -> ADP [cytosol] + Copper [extracellular space] + H+ [cytosol] + Phosphate [cytosol]
   Genes: k141_14_16
   Rhea 10376, 10377; MetaNetX MNXR96950

151. D-methionine transport via ABC system
   ATP [cytosol] + H2O [cytosol] + D-Methionine [extracellular space] -> ADP [cytosol] + H+ [cytosol] + D-Methionine [cytosol] + Phosphate [cytosol]
   Genes: (k141_117_19 and k141_117_20) or (k141_105_247 and k141_47_38 and k141_51_81) or (k141_117_19 and k141_117_20 and k141_117_21)
   Rhea 29767, 29768; MetaNetX MNXR101472

152. Methionine antiporter
   H+ [extracellular space] + D-Methionine [cytosol] -> H+ [cytosol] + D-Methionine [extracellular space]
   Genes: k141_16_3

153. Magnesium transport via ABC system, EC 3.6.3.2
   ATP [cytosol] + H2O [cytosol] + Magnesium [extracellular space] -> ADP [cytosol] + H+ [cytosol] + Magnesium [cytosol] + Phosphate [cytosol]
   Genes: k141_123_309
   Rhea 10260, 10261; MetaNetX MNXR101505

154. Magnesium transport in/out via permease (no H+)
   Magnesium [cytosol] <-> Magnesium [extracellular space]
   Genes: k141_105_19 or k141_123_309 or k141_123_480
   Rhea 29827, 29828; MetaNetX MNXR101507

155. Molybdate transport via ABC system, EC 3.6.3.29
   ATP [cytosol] + H2O [cytosol] + Molybdate [extracellular space] -> ADP [cytosol] + H+ [cytosol] + Molybdate [cytosol] + Phosphate [cytosol]
   Genes: k141_123_322 or k141_87_197 or k141_87_198 or (k141_123_322 and k141_87_143) or (k141_123_322 and k141_87_197) or (k141_87_196 and k141_87_197) or (k141_87_197 and k141_87_198) or (k141_122_75 and k141_87_196 and k141_87_197)
   Rhea 22020, 22021; MetaNetX MNXR101689

156. T06232b, EC 3.6.3.29
   ATP [cytosol] + H2O [cytosol] + Molybdate [cytosol] -> ADP [cytosol] + H+ [cytosol] + Molybdate [extracellular space] + Phosphate [cytosol]
   Genes: k141_122_75 and k141_87_196 and k141_87_197

157. Nickel transport via ABC system, EC 3.6.3.24
   ATP [cytosol] + H2O [cytosol] + Nickel [extracellular space] -> ADP [cytosol] + H+ [cytosol] + Nickel [cytosol] + Phosphate [cytosol]
   Genes: k141_117_20 or (k141_121_12 and k141_121_13) or (k141_121_12 and k141_121_15) or (k141_121_12 and k141_121_13 and k141_121_14 and k141_121_15 and k141_121_16)
   Rhea 15557, 15558; MetaNetX MNXR101959

158. Nickel transport in/out via permease(noH+)
   Nickel [cytosol] <-> Nickel [extracellular space]
   Rhea 29831, 29832; MetaNetX MNXR101958

159. D-ribose transport via ABC system, EC 3.6.3.17
   ATP [cytosol] + H2O [cytosol] + D-Ribose [extracellular space] -> ADP [cytosol] + H+ [cytosol] + Phosphate [cytosol] + D-Ribose [cytosol]
   Genes: (k141_105_222 and k141_40_6) or (k141_124_65 and k141_127_10) or (k141_87_200 and k141_87_260) or (k141_105_222 and k141_105_223 and k141_105_232) or (k141_105_222 and k141_105_60 and k141_105_63) or (k141_105_222 and k141_105_73 and k141_105_75) or (k141_105_222 and k141_40_6 and k141_40_8) or (k141_124_65 and k141_124_66 and k141_87_200) or (k141_105_219 and k141_105_221 and k141_105_222 and k141_105_234)
   Rhea 29903, 29904; MetaNetX MNXR104034

160. D ribose transport out via ABC system
   ATP [cytosol] + H2O [cytosol] + D-Ribose [cytosol] -> ADP [cytosol] + H+ [cytosol] + Phosphate [cytosol] + D-Ribose [extracellular space]
   Genes: k141_105_219 or (k141_105_219 and k141_105_221 and k141_105_222 and k141_105_234)
   Rhea 29903, 29904; MetaNetX MNXR104035

Subsystem: Transport